One subsystem of AGORA2 Haemophilus haemolyticus M21639, a genome-scale metabolic model of Haemophilus haemolyticus M21639, version 2.01: 9 reactions and 12 genes.
Reactions are grouped by the subsystem they have in other AGORA2 strains.

- L-alanine <-> D-alanine in the cytoplasm. Alanine Racemase (EC 5.1.1.1), encoded by 1028806.3.1312.peg.
- 2 D-alanine + ATP -> ADP + D-Alanyl-D-alanine + H+ + phosphate in the cytoplasm. D-alanine--D-alanine ligase (EC 6.3.2.4), no gene assigned.
- N(omega)-(L-Arginino)succinate <-> L-arginine + Fumarate in the cytoplasm. Argininosuccinate Lyase (EC 4.3.2.1), encoded by 1028806.3.2164_26.peg or 1028806.3.2265_25.peg.
- L-aspartate + ATP + L-citrulline -> AMP + N(omega)-(L-Arginino)succinate + H+ + Diphosphate in the cytoplasm. Argininosuccinate Synthase (EC 6.3.4.5), encoded by 1028806.3.563_23.peg.
- L-aspartate + ATP + Ammonium -> AMP + L-asparagine + H+ + Diphosphate in the cytoplasm. asparagine synthetase (EC 6.3.1.1), encoded by 1028806.3.482.peg.
- L-asparagine + H2O -> L-aspartate + Ammonium in the cytoplasm. L-Asparagine Amidohydrolase / Cyanoamino Acid Metabolism / Nitrogen Metabolism Ec:3.5.1.1 Ec:3.5.1.38, encoded by 1028806.3.496_15.peg.
- L-aspartate + ATP + Ammonium -> ADP + L-asparagine + H+ + phosphate in the cytoplasm. L Aspartate ammonia ligase ADP forming, irreversible, encoded by GGE_RS00755.
- L-aspartate -> Fumarate + Ammonium in the cytoplasm. L-aspartase (EC 4.3.1.1), encoded by GGE_RS10405 or WP_005643168.1.
- 2-Oxoglutarate + L-aspartate <-> L-glutamate + Oxaloacetate in the cytoplasm. Aspartate Transaminase (EC 2.6.1.1), encoded by 1028806.3.1716.peg or 1028806.3.2137.peg or 1028806.3.2138.peg.

Genes: 1028806.3.1312.peg, 1028806.3.2164_26.peg, 1028806.3.2265_25.peg, 1028806.3.563_23.peg, 1028806.3.482.peg, GGE_RS00755, GGE_RS10405, WP_005643168.1, 1028806.3.1716.peg, 1028806.3.2137.peg, 1028806.3.2138.peg, 1028806.3.496_15.peg

Subsystem: Alanine and aspartate metabolism